Clostridium_difficile_CD196_SEED_model (yw595/SEED), a genome-scale metabolic model of Clostridioides difficile CD196: subsystems with one or two reactions
The model file names no subsystems; reactions are grouped by the subsystem or pathway that their identifiers have in BiGG, VMH, KEGG or MetaCyc, so a group may be only a fragment of its pathway.

Carbon fixation in photosynthetic organisms
- D-fructose-6-phosphate + Glyceraldehyde3-phosphate <=> D-Xylulose5-phosphate + D-Erythrose4-phosphate in the cytosol. D-Fructose 6-phosphate:D-glyceraldehyde-3-phosphate glycolaldehyde (EC 2.2.1.1), encoded by (peg.3413 and peg.3414) or (peg.2271 and peg.2272).
- Sedoheptulose 1,7-bisphosphate <=> Glycerone-phosphate + D-Erythrose4-phosphate in the cytosol. Sedoheptulose 1,7-bisphosphate D-glyceraldehyde-3-phosphate-lyase (EC 4.1.2.13), encoded by peg.399.

Benzoate degradation
- NADP + (S)-3-Hydroxybutyryl-CoA <=> NADPH + H+ + Acetoacetyl-CoA in the cytosol. (S)-3-Hydroxybutanoyl-CoA:NADP+ oxidoreductase (EC 1.1.1.157), encoded by peg.975.

Lipoic acid metabolism
- ATP + H+ + Lipoate <=> PPi + Lipoyl-AMP in the cytosol. ATP:lipoate adenylyltransferase (EC 2.7.7.63), encoded by (peg.713) or (peg.47) or (peg.1653).

ATP biosynthesis
- ADP [cytosol] + Phosphate [cytosol] + 4 H+ [extracellular] <=> H2O [cytosol] + ATP [cytosol] + 3 H+ [cytosol]. ATP synthase (four protons for one ATP) (EC 3.6.3.14, 7.1.2.2), encoded by peg.3421 and peg.3422 and peg.3423 and peg.3424 and peg.3425 and peg.3426 and peg.3427 and peg.3428 and peg.3429.

sedoheptulose bisphosphate bypass
- ATP + Sedoheptulose7-phosphate <=> ADP + Sedoheptulose 1,7-bisphosphate in the cytosol. ATP:Sedoheptulose 7-phosphate 1-phosphotransferase (EC 2.7.1.11), encoded by peg.3329.

superpathway of methylglyoxal degradation
- D-Lactate + Ubiquinone-8 <=> Pyruvate + Ubiquinol-8 in the cytosol. D-lactate dehydrogenase (EC 1.1.-.-, 1.1.2.4, 1.1.5.-), encoded by peg.390.

beta-Alanine metabolism
- ATP + beta-Alanine + Pantoate => PPi + AMP + PAN in the cytosol. (R)-Pantoate:beta-alanine ligase (AMP-forming) (EC 6.3.2.1), encoded by peg.1436.

long-chain fatty acid activation
- ATP + CoA + H+ + ocdca => PPi + AMP + strcoa in the cytosol. fatty-acid--CoA ligase (octadecanoate) (EC 6.2.1.3), encoded by peg.2882.
- ATP + CoA + H+ + Myristic acid => PPi + AMP + Myristoyl-CoA in the cytosol. fatty-acid--CoA ligase (tetradecanoate) (EC 6.2.1.3), encoded by peg.2882.

Synthesis and degradation of ketone bodies
- NAD + (R)-3-Hydroxybutanoate <=> NADH + H+ + Acetoacetate in the cytosol. (R)-3-Hydroxybutanoate:NAD+ oxidoreductase (EC 1.1.1.30), encoded by peg.2640.
- Succinyl-CoA + Acetoacetate <=> Succinate + Acetoacetyl-CoA in the cytosol. Succinyl-CoA:3-oxo-acid CoA-transferase (EC 2.8.3.5), encoded by peg.2638 and peg.2639.

arsenic detoxification (mammals)
- Arsenite [cytosol] <=> Arsenite [extracellular]. arsenite transporter via uniport, encoded by peg.1695.

Biosynthesis of siderophore group nonribosomal peptides
- Isochorismate => Pyruvate + SALC in the cytosol. rxn04454 (EC 4.1.99.-), encoded by peg.296.
- H2O + Isochorismate => Pyruvate + 2,3-Dihydroxy-2,3-dihydrobenzoate in the cytosol. Isochorismate pyruvate-hydrolase (EC 3.3.2.1), encoded by peg.1346.

aerobic respiration I (cytochrome c)
- NADH + H+ + Ubiquinone-8 => NAD + Ubiquinol-8 in the cytosol. NADH dehydrogenase (ubiquinone-8 ) (EC 1.6.5.2, 1.6.5.3, 1.6.5.9), encoded by (peg.2499) or (peg.1803).

Phenylalanine metabolism
- 2-Oxoglutarate + L-Phenylalanine <=> L-Glutamate + Phenylpyruvate in the cytosol. L-Phenylalanine:2-oxoglutarate aminotransferase (EC 2.6.1.1, 2.6.1.9), encoded by (peg.2166 and peg.2466) or (peg.1475 and peg.2166) or (peg.2794) or (peg.2332).
- NAD + CoA + Acetaldehyde <=> NADH + Acetyl-CoA + H+ in the cytosol. acetaldehyde:NAD+ oxidoreductase (CoA-acetylating) (EC 1.2.1.10), encoded by (peg.2878) or (peg.362).

S-adenosyl-L-methionine cycle I
- S-Ribosylhomocysteine <=> Homocysteine + 4-5-dihydroxy-2-3-pentanedione in the cytosol. S-(5-deoxy-D-ribos-5-yl)-L-homocysteine homocysteine-lyase (EC 4.4.1.21), encoded by peg.3558.

molybdenum cofactor biosynthesis
- H2O [cytosol] + ATP [cytosol] + Molybdate [extracellular] => ADP [cytosol] + Phosphate [cytosol] + H+ [cytosol] + Molybdate [cytosol]. molybdate transport via ABC system (EC 3.6.3.29, 3.A.1.8.-), encoded by peg.2261 and peg.853 and peg.854 and peg.855 and peg.856.

Cyanoamino acid metabolism
- L-Glutamate + L-3-Cyanoalanine <=> H2O + gamma-Glutamyl-beta-cyanoalanine in the cytosol. (5-Glutamyl)-peptide:amino-acid 5-glutamyltransferase (EC 2.3.2.2), encoded by peg.1459.

Selenocompound metabolism
- H2O + ATP + Selenide <=> Phosphate + AMP + 2 H+ + Selenophosphate in the cytosol. ATP:selenide, water phosphotransferase (EC 2.7.9.3), encoded by peg.2458.

rubber biosynthesis
- Isopentenyldiphosphate + Farnesyldiphosphate => PPi + trans,trans,cis-Geranylgeranyl diphosphate in the cytosol. Farnesyl diphosphate:Isopentenyl diphosphate farnesyl transferase (EC 2.5.1.-), encoded by (peg.2099) or (peg.2723).

ophiobolin F biosynthesis
- Isopentenyldiphosphate + Geranylgeranyl diphosphate => PPi + pendp in the cytosol. GGTT (EC 2.5.1.81), encoded by (peg.3241) or (peg.1106).

catechol degradation to beta-ketoadipate
- Muconolactone <=> H+ + cis,cis-Muconate in the cytosol. 2,5-Dihydro-5-oxofuran-2-acetate lyase (decyclizing) (EC 5.5.1.1), encoded by peg.1305.

superpathway of (Kdo)2-lipid A biosynthesis
- D-Arabinose5-phosphate <=> D-Ribulose5-phosphate in the cytosol. D-Arabinose-5-phosphate ketol-isomerase (EC 5.3.1.13), encoded by (peg.2942) or (peg.3617).

Fatty Acid Degradation
- 2 Acetyl-CoA <=> CoA + Acetoacetyl-CoA in the cytosol. Acetyl-CoA:acetyl-CoA C-acetyltransferase (EC 2.3.1.9), encoded by (peg.2883) or (peg.976) or (peg.2637) or (peg.2883).
- (S)-3-Hydroxybutyryl-CoA <=> (R)-3-Hydroxybutanoyl-CoA in the cytosol. (S)-3-Hydroxybutanoyl-CoA 3-epimerase (EC 5.1.2.3), encoded by AUTOCOMPLETION.

Phosphonate and phosphinate metabolism
- Pyruvate + Ciliatine <=> L-Alanine + Phosphonoacetaldehyde in the cytosol. (2-Aminoethyl)phosphonate:pyruvate aminotransferase (EC 2.6.1.37), encoded by peg.2817.
- H2O + Phosphonoacetaldehyde => Phosphate + Acetaldehyde in the cytosol. 2-Phosphonoacetaldehyde phosphonohydrolase (EC 3.11.1.1), encoded by AUTOCOMPLETION.

(aminomethyl)phosphonate degradation
- H2O + PPi => 2 Phosphate + 2 H+ in the cytosol. Pyrophosphate phosphohydrolase (EC 3.6.1.1), encoded by peg.361.

L-lysine biosynthesis I
- Pyruvate + L-Aspartate4-semialdehyde => 2 H2O + H+ + Dihydrodipicolinate in the cytosol. L-Aspartate-4-semialdehyde hydro-lyase (adding pyruvate and (EC 4.2.1.52), encoded by (peg.3190 and peg.3192) or (peg.3616) or (peg.2914).

superpathway of chorismate metabolism
- H2O + GTP => Formate + H+ + 7,8-Dihydroneopterin 3'-triphosphate in the cytosol. GTP 7,8-8,9-dihydrolase (EC 3.5.4.16), encoded by peg.1371.

Naphthalene degradation
- Fumarate + 2-Methylnaphthalene => Naphthyl-2-methyl-succinic acid in the cytosol. rxn04712 (EC 4.1.99.-), encoded by peg.296.
- H2O + NAD + Salicylaldehyde <=> NADH + 2 H+ + SALC in the cytosol. salicylaldehyde:NAD+ oxidoreductase (EC 1.2.1.65), encoded by AUTOCOMPLETION.

Biotin metabolism
- PPi + Biotinyl-5-AMP => ATP + H+ + BIOT in the cytosol. Biotin:CoA ligase (AMP-forming) (EC 6.2.1.11), encoded by peg.3516.

acetoin degradation
- NAD + CoA + ACTN <=> NADH + Acetyl-CoA + H+ + Acetaldehyde in the cytosol. Acetoin dehydrogenase (EC 2.3.1.190), encoded by peg.37 and peg.38 and peg.39 and peg.40.

D-Alanine metabolism
- L-Alanine <=> D-Alanine in the cytosol. L-Alanine racemase (EC 5.1.1.1), encoded by (peg.3417) or (peg.1626).
- ATP + 2 D-Alanine => ADP + Phosphate + H+ + Ala-Ala in the cytosol. D-AlanineD-Alanine ligase (ADP-forming) (EC 6.3.2.4), encoded by (peg.1325) or (peg.1624).

superpathway of histidine, purine, and pyrimidine biosynthesis
- S-Dihydroorotate + Ubiquinone-8 => Orotate + Ubiquinol-8 in the cytosol. dihydoorotic acid dehydrogenase (quinone8) (EC 1.3.3.1, 1.3.5.2), encoded by (peg.200 and peg.201) or (peg.3139) or (peg.2035).

superpathway of phospholipid biosynthesis I (bacteria)
- Glycerol-3-phosphate + strcoa => CoA + 1-octadecanoyl-sn-glycerol 3-phosphate in the cytosol. stearoyl-glycerol-3-phosphate O-acyltransferase (EC 2.3.1.15), encoded by peg.1078 and peg.2593.

aminopropanol phosphate biosynthesis II
- H+ + L-2-Amino-acetoacetate => CO2 + Aminoacetone in the cytosol. L-2-amino-3-oxobutanoate decarboxylation (spontaneous), spontaneous (no gene).

Tropane, piperidine and pyridine alkaloid biosynthesis
- 2-Aminoadipate 6-semialdehyde => H2O + H+ + delta1-Piperideine-6-L-carboxylate in the cytosol. 2-Aminoadipate 6-semialdehyde (EC 1.4.1.18), spontaneous (no gene).

C4 photosynthetic carbon assimilation cycle, NAD-ME type
- L-Alanine [extracellular] <=> L-Alanine [cytosol]. EX_ala_L_e, encoded by AUTOCOMPLETION.

L-isoleucine degradation I
- NAD + CoA + 3MOP <=> NADH + CO2 + 2-Methylbutyryl-CoA in the cytosol. (S)-3-methyl-2-oxopentanoate:NAD+ 2-oxidoreductase (EC 1.2.1.25), encoded by AUTOCOMPLETION.

Sphingolipid metabolism
- H2O + LacCer <=> Galactose + Glucocerebroside in the cytosol. beta-D-Galactosyl-1,4-beta-D-glucosylceramide galactohydrolase (EC 3.2.1.23), encoded by AUTOCOMPLETION.
- H2O + LacCer <=> beta D-Galactose + Glucocerebroside in the cytosol. beta-D-Galactosyl-1,4-beta-D-glucosylceramide galactohydrolase (EC 3.2.1.23), encoded by AUTOCOMPLETION.

Sulfur metabolism
- 4 H2O + O2 + 4 S => 2 H+ + 2 Sulfite + 2 H2S in the cytosol. sulfur:oxygen oxidoreductase (hydrogen-sulfide- and sulfite-forming) (EC 1.13.11.55), encoded by AUTOCOMPLETION.
- O2 + FMNH2 + methanesulfonate => H2O + FMN + Formaldehyde + Sulfite in the cytosol. FMNH2-dependent monooxygenase (methanesulfonate) (EC 1.14.14.34), encoded by AUTOCOMPLETION.

heptadecane biosynthesis
- ATP + H+ + ocdca + ACP => PPi + AMP + Octadecanoyl-ACP in the cytosol. acyl-[acyl-carrier-protein] synthetase  (n-C18:0) (EC 6.2.1.20), encoded by AUTOCOMPLETION.

L-valine degradation I
- FAD + Isobutyryl-CoA <=> FADH2 + Methacrylyl-CoA in the cytosol. 2-Methylpropanoyl-CoA:(acceptor) 2,3-oxidoreductase (EC 1.3.99.3), encoded by AUTOCOMPLETION.

superpathway of fatty acid biosynthesis II (plant)
- NADH + H+ + (2E)-Hexadecenoyl-[acp] => NAD + Palmitoyl-ACP in the cytosol. enoyl-[acyl-carrier-protein] reductase (NADH) (n-C16:0) (EC 1.3.1.9), encoded by AUTOCOMPLETION.

pyruvate fermentation to hexanol (engineered)
- NADH + H+ + (2E)-Hexenoyl-CoA => NAD + Hexanoyl-CoA in the cytosol. acyl-CoA dehydrogenase (hexanoyl-CoA) (EC 1.3.99.3), encoded by AUTOCOMPLETION.

lactose degradation II
- H2O + 3-Ketolactose <=> beta-D-Glucose + 3-Keto-beta-D-galactose in the cytosol. 3-Ketolactose galactohydrolase (EC 3.2.1.23), encoded by AUTOCOMPLETION.